Cardiolipin Biosynthesis CL(10:0/a-13:0/18:2(9Z,11Z)/19:0) (SMP0179271)

Organism: Homo sapiens
Category: Metabolic

Summary
Cardiolipin (CL) is an important component of the inner mitochondrial membrane where it constitutes about 20% of the total lipid composition. It is essential for the optimal function of numerous enzymes that are involved in mitochondrial energy metabolism (Wikipedia). Cardiolipin biosynthesis occurs mainly in the mitochondria, but there also exists an alternative synthesis route for CDP-diacylglycerol that takes place in the endoplasmic reticulum. This second route may supplement this pathway. All membrane-localized enzymes are coloured dark green in the image. First, dihydroxyacetone phosphate (or glycerone phosphate) from glycolysis is used by the cytosolic enzyme glycerol-3-phosphate dehydrogenase [NAD(+)] to synthesize sn-glycerol 3-phosphate. Second, the mitochondrial outer membrane enzyme glycerol-3-phosphate acyltransferase esterifies an acyl-group to the sn-1 position of sn-glycerol 3-phosphate to form 1-acyl-sn-glycerol 3-phosphate (lysophosphatidic acid or LPA). Third, the enzyme 1-acyl-sn-glycerol-3-phosphate acyltransferase converts LPA into phosphatidic acid (PA or 1,2-diacyl-sn-glycerol 3-phosphate) by esterifying an acyl-group to the sn-2 position of the glycerol backbone. PA is then transferred to the inner mitochondrial membrane to continue cardiolipin synthesis. Fourth, magnesium-dependent phosphatidate cytidylyltransferase catalyzes the conversion of PA into CDP-diacylglycerol. Fifth, CDP-diacylglycerol--glycerol-3-phosphate 3-phosphatidyltransferase synthesizes phosphatidylglycerophosphate (PGP). Sixth, phosphatidylglycerophosphatase and protein-tyrosine phosphatase dephosphorylates PGP to form phosphatidylglycerol (PG). Last, cardiolipin synthase catalyzes the synthesis of cardiolipin by transferring a phosphatidyl group from a second CDP-diacylglycerol to PG. It requires a divalent metal cation cofactor.

References
PMID 16678169, PMID 21173190, PMID 22409430, PMID 18238778, PMID 16460752, PMID 24549054, PMID 7772607, PMID 14702039, PMID 17974005